556261.0 (lanl/friendlyNets): Lysine biosynthesis
Organism: Clostridium sp. D5
14 reactions and 11 genes.
The model file names no subsystems; reactions are grouped by the subsystem or pathway that their identifiers have in BiGG, VMH, KEGG or MetaCyc, so a group may be only a fragment of its pathway.

- Pyruvate + L-Aspartate4-semialdehyde <=> (2S,4S)-4-Hydroxy-2,3,4,5-tetrahydrodipicolinate + H2O + H+ in the cytosol. L-aspartate-4-semialdehyde hydro-lyase [adding pyruvate and cyclizing; (2S,4S)-4-hydroxy-2,3,4,5-tetrahydrodipicolinate-forming] (EC 4.3.3.7), encoded by EGB94946.1 or EGB91307.1 or EGB94766.1.
- H2O + NADP + tetrahydrodipicolinate <=> NADPH + H+ + (2S,4S)-4-Hydroxy-2,3,4,5-tetrahydrodipicolinate in the cytosol. 2,3,4,5-tetrahydrodipicolinate:NADP+ 4-oxidoreductase, encoded by EGB91308.1.
- H2O + NAD + tetrahydrodipicolinate <=> NADH + H+ + (2S,4S)-4-Hydroxy-2,3,4,5-tetrahydrodipicolinate in the cytosol. 2,3,4,5-tetrahydrodipicolinate:NAD+ 4-oxidoreductase (EC 1.17.1.8), encoded by EGB91308.1.
- LL-2,6-Diaminopimelate <=> meso-2,6-Diaminopimelate in the cytosol. LL-2,6-Diaminoheptanedioate 2-epimerase (EC 5.1.1.7), encoded by EGB92672.1 or EGB94452.1.
- UDP-N-acetylmuramoyl-L-alanyl-D-glutamate + ATP + meso-2,6-Diaminopimelate => UDP-N-acetylmuramoyl-L-alanyl-D-gamma-glutamyl-meso-2-6-diaminopimelate + ADP + Phosphate + H+ in the cytosol. UDP-N-acetylmuramoyl-L-alanyl-D-glutamate:(L)-meso-2,6-diaminoheptanedioate gamma-ligase (ADP-forming) (EC 6.3.2.13), encoded by EGB94626.1.
- ATP + Ala-Ala + UDP-N-acetylmuramoyl-L-alanyl-D-gamma-glutamyl-meso-2-6-diaminopimelate => ADP + Phosphate + H+ + UDP-N-acetylmuramoyl-L-alanyl-D-glutamyl-6-carboxy-L-lysyl-D-alanyl- D-alanine in the cytosol. UDP-N-acetylmuramoyl-L-alanyl-D-glutamyl-meso-2,6-diaminoheptanedioate:D-alanyl-D-alanine ligase(ADP-forming) (EC 6.3.2.10, 6.3.2.15), encoded by EGB92808.1.
- H2O + NADP + meso-2,6-Diaminopimelate <=> L-2-Amino-6-oxopimelate + NADPH + NH3 + H+ in the cytosol. meso-2,6-diaminoheptanedioate:NADP+ oxidoreductase (deaminating) (EC 1.4.1.16), encoded by EGB93278.1.
- L-2-Amino-6-oxopimelate => H2O + H+ + tetrahydrodipicolinate in the cytosol. rxn03012 (EC 3.5.99.-), no gene assigned.
- NADP + tetrahydrodipicolinate <=> NADPH + H+ + Dihydrodipicolinate in the cytosol. 2,3,4,5-Tetrahydrodipicolinate:NADP+ oxidoreductase (EC 1.3.1.26), encoded by EGB91308.1.
- H2O + Acetyl-CoA + tetrahydrodipicolinate => CoA + L-2-Acetamido-6-oxopimelate in the cytosol. Acetyl-CoA:L-2,3,4,5-tetrahydrodipicolinate N2-acetyltransferase (EC 2.3.1.89), no gene assigned.
- L-2-Acetamido-6-oxopimelate + L-Glutamate => N-acetyl-LL-2,6-diaminopimelate + 2-Oxoglutarate in the cytosol. Acetyl-L,L-diaminopimelate aminotransferase (EC 2.6.1.-), no gene assigned.
- 2-Oxoglutarate + LL-2,6-Diaminopimelate => tetrahydrodipicolinate + H2O + L-Glutamate + H+ in the cytosol. LL-2,6-diaminoheptanedioate:2-oxoglutarate aminotransferase (EC 2.6.1.83), encoded by EGB94453.1.
- H2O + N-acetyl-LL-2,6-diaminopimelate => Acetate + LL-2,6-Diaminopimelate in the cytosol. N6-Acetyl-LL-2,6-diaminoheptanedioate amidohydrolase (EC 3.5.1.47), no gene assigned.
- H+ + meso-2,6-Diaminopimelate => CO2 + L-Lysine in the cytosol. meso-2,6-diaminoheptanedioate carboxy-lyase (L-lysine-forming) (EC 4.1.1.20), encoded by EGB91017.1.